Xenobiotic tolerance in an organism or community that the file does not name
Subsystem of SRR9275185.asm1 (Gibbons-Lab/2021_microbiome_course_data), a genome-scale metabolic model of an organism or community that the file does not name. It holds 10 reactions and 1 gene.
The model file names no subsystems; reactions are grouped by the subsystem or pathway that their identifiers have in BiGG, VMH, KEGG or MetaCyc, so a group may be only a fragment of its pathway.

- H+ + 2 NADPH + 2 4 6 Trinitrotoluene → 4 Hydroxylamino 2 6 dinitrotoluene + H2O + 2 NADP+ in the cytosol. TNT nitroreductase 4 Hydroxylamino 2 6 dinitrotoluene, encoded by k141_54_24.
- 4 Hydroxylamino 2 6 dinitrotoluene + 2 4 6 trinitrotoluene Meisenheimer dihydride complex → N N bis 3 5 dinitrotolyl amine + H2O + Nitrite in the cytosol. 2 4 6 dinitrotoluene meisenheimer dihydrideTNT derived hydroxylamines condensation, spontaneous (no gene).
- N N bis 3 5 dinitrotolyl amine [cytosol] + H+ [periplasm] → N N bis 3 5 dinitrotolyl amine [extracellular space] + H+ [cytosol]. N N bis 3 5 dinitrotolyl  amine extrusion pump, no gene assigned.
- H+ + 2 NADH + 2 4 6 Trinitrotoluene → 4 Hydroxylamino 2 6 dinitrotoluene + H2O + 2 NAD+ in the cytosol. TNT nitroreductase 4 Hydroxylamino 2 6 dinitrotoluene, encoded by k141_54_24.
- H+ + 2 NADPH + 2 4 6 Trinitrotoluene → 2 Hydroxylamino 4 6 dinitrotoluene + H2O + 2 NADP+ in the cytosol. TNT nitroreductase 2 Hydroxylamino 4 6 dinitrotoluene, encoded by k141_54_24.
- 2 Hydroxylamino 4 6 dinitrotoluene + 2 4 6 trinitrotoluene Meisenheimer dihydride complex → N 2 methyl 3 5 dinitrophenyl 4 methyl 3 5 dinitroaniline + H2O + Nitrite in the cytosol. 2 4 6 dinitrotoluene meisenheimer dihydrideTNT derived hydroxylamines condensation, spontaneous (no gene).
- N 2 methyl 3 5 dinitrophenyl 4 methyl 3 5 dinitroaniline [cytosol] + H+ [periplasm] → N 2 methyl 3 5 dinitrophenyl 4 methyl 3 5 dinitroaniline [extracellular space] + H+ [cytosol]. N  2 methyl 3 5 dinitrophenyl  4 methyl 3 5 dinitroaniline extrusion pump, no gene assigned.
- H+ + 2 NADH + 2 4 6 Trinitrotoluene → 2 Hydroxylamino 4 6 dinitrotoluene + H2O + 2 NAD+ in the cytosol. TNT nitroreductase 2 Hydroxylamino 4 6 dinitrotoluene, encoded by k141_54_24.
- H+ + NADPH + 2 2 4 6 Trinitrotoluene → NADP+ + 2 2 4 6 Trinitrotoluene Meisenheimer monohydride complex in the cytosol. TNT nitroreductase Meisenheimer monohydride complex forming, no gene assigned.
- H+ + NADPH + 2 2 4 6 Trinitrotoluene Meisenheimer monohydride complex → NADP+ + 2 2 4 6 trinitrotoluene Meisenheimer dihydride complex in the cytosol. TNT nitroreductase Meisenheimer dihydride complex forming, no gene assigned.